One subsystem of succinateanerobicNO3 (SBRG/MetPath), a genome-scale metabolic model of Escherichia coli str. K-12 substr. MG1655: 140 reactions and 78 genes.

- 2',3'-Cyclic UMP + H2O -> 3'-UMP + H+ in the periplasm. 2',3'-cyclic-nucleotide phosphodiesterase (UMP) (periplasm) (EC 3.1.4.16), encoded by cpdB.
- 3'-UMP + H2O -> Phosphate + Uridine in the periplasm. 3'-nucleotidase (UMP) (periplasm) (EC 3.1.3.6), encoded by cpdB.
- 2',3'-Cyclic CMP + H2O -> 3'-cmp + H+ in the periplasm. 2',3'-cyclic-nucleotide phosphodiesterase (CMP) (periplasm) (EC 3.1.4.16), encoded by cpdB.
- 3'-cmp + H2O -> Cytidine + Phosphate in the periplasm. 3'-nucleotidase (CMP) (periplasm) (EC 3.1.3.6), encoded by cpdB.
- 2',3'-Cyclic AMP + H2O -> 3'-AMP + H+ in the periplasm. 2',3'-cyclic-nucleotide phosphodiesterase (AMP) (periplasm) (EC 3.1.4.16), encoded by cpdB.
- 3'-AMP + H2O -> Adenosine + Phosphate in the periplasm. 3'-nucleotidase (AMP) (periplasm) (EC 3.1.3.6), encoded by cpdB.
- 2',3'-Cyclic GMP + H2O -> 3'-GMP + H+ in the periplasm. 2',3'-cyclic-nucleotide phosphodiesterase (GMP) (periplasm) (EC 3.1.4.16), encoded by cpdB.
- 3'-GMP + H2O -> Guanosine + Phosphate in the periplasm. 3'-nucleotidase (GMP) (periplasm) (EC 3.1.3.6), encoded by cpdB.
- AMP + ATP <-> 2 ADP in the cytosol. Adenylate kinase (EC 2.7.4.3), encoded by adk.
- AMP + GTP <-> ADP + GDP in the cytosol. Adentylate kinase (GTP) (EC 2.7.4.10, 2.7.4.4), encoded by adk.
- ATP -> CAMP + Diphosphate in the cytosol. Adenylate cyclase (EC 4.6.1.1), encoded by cyaA.
- CAMP + H2O -> AMP + H+ in the cytosol. 3',5'-cyclic-nucleotide phosphodiesterase (EC 3.1.4.17, 3.1.4.53), encoded by dosP.
- ADPribose + H2O -> AMP + 2 H+ + Alpha-D-Ribose 5-phosphate in the cytosol. ADPribose diphosphatase (EC 3.6.1.13), encoded by nudE or nudF.
- AMP + H2O -> Adenine + Alpha-D-Ribose 5-phosphate in the cytosol. AMP nucleosidase (EC 3.2.2.4), encoded by amn.
- Adenine + H+ + H2O -> Hypoxanthine + Ammonium in the cytosol. Adenine deaminase (EC 3.5.4.2), encoded by adeD.
- H2O + Hypoxanthine + NAD+ -> H+ + NADH + Xanthine in the cytosol. Hypoxanthine dehydrogenase (EC 1.17.1.4), encoded by xdhA and xdhB and xdhC.
- Phosphate + Xanthosine <-> Alpha-D-Ribose 1-phosphate + Xanthine in the cytosol. Purine-nucleoside phosphorylase (Xanthosine) (EC 2.4.2.-, 2.4.2.1), encoded by xapA.
- Adenosine + Phosphate <-> Adenine + Alpha-D-Ribose 1-phosphate in the cytosol. Purine-nucleoside phosphorylase (Adenosine) (EC 2.4.2.1), encoded by deoD.
- Adenine + 5-Phospho-alpha-D-ribose 1-diphosphate -> AMP + Diphosphate in the cytosol. Adenine phosphoribosyltransferase (EC 2.4.2.7, 2.4.2.8), encoded by apt.
- Deoxyadenosine + Phosphate <-> 2-Deoxy-D-ribose 1-phosphate + Adenine in the cytosol. Purine-nucleoside phosphorylase (Deoxyadenosine) (EC 2.4.2.1), encoded by deoD.
- Deoxyuridine + Phosphate <-> 2-Deoxy-D-ribose 1-phosphate + Uracil in the cytosol. Deoxyuridine phosphorylase (EC 2.4.2.1, 2.4.2.2, 2.4.2.3), encoded by deoA or deoD.
- Deoxyguanosine + Phosphate <-> 2-Deoxy-D-ribose 1-phosphate + Guanine in the cytosol. Purine-nucleoside phosphorylase (Deoxyguanosine) (EC 2.4.2.1, 2.4.2.4), encoded by xapA or deoD.
- Deoxyinosine + Phosphate <-> 2-Deoxy-D-ribose 1-phosphate + Hypoxanthine in the cytosol. Purine-nucleoside phosphorylase (Deoxyinosine) (EC 2.4.2.1, 2.4.2.4), encoded by xapA or deoD.
- Phosphate + Thymidine <-> 2-Deoxy-D-ribose 1-phosphate + Thymine in the cytosol. Thymidine phosphorylase (EC 2.4.2.2, 2.4.2.4), encoded by deoA.
- Hypoxanthine + 5-Phospho-alpha-D-ribose 1-diphosphate -> IMP + Diphosphate in the cytosol. Hypoxanthine phosphoribosyltransferase (Hypoxanthine) (EC 2.4.2.8), encoded by gpt or hpt.
- H2O + IMP -> Inosine + Phosphate in the cytosol. 5'-nucleotidase (IMP) (EC 3.1.3.5, 3.1.3.99), encoded by umpG.
- H2O + Inosine -> Hypoxanthine + D-Ribose in the cytosol. Inosine hydrolase (EC 3.2.2.1, 3.2.2.2, 3.2.2.8), encoded by rihC.
- Inosine + Phosphate <-> Hypoxanthine + Alpha-D-Ribose 1-phosphate in the cytosol. Purine-nucleoside phosphorylase (Inosine) (EC 2.4.2.1, 2.4.2.15), encoded by xapA or deoD.
- Guanosine + Phosphate <-> Guanine + Alpha-D-Ribose 1-phosphate in the cytosol. Purine-nucleoside phosphorylase (Guanosine) (EC 2.4.2.1, 2.4.2.15), encoded by xapA or deoD.
- Guanine + H+ + H2O -> Ammonium + Xanthine in the cytosol. Guanine deaminase (EC 3.5.4.3), encoded by guaD.
- H2O + NAD+ + Xanthine -> H+ + NADH + Urate in the cytosol. Xanthine dehydrogenase (EC 1.17.1.4), encoded by xdhA and xdhB and xdhC.
- 5-Phospho-alpha-D-ribose 1-diphosphate + Xanthine -> Diphosphate + Xanthosine 5'-phosphate in the cytosol. Xanthine phosphoribosyltransferase (EC 2.4.2.22, 2.4.2.8), encoded by gpt.
- H2O + Xanthosine 5'-phosphate -> Phosphate + Xanthosine in the cytosol. 5'-nucleotidase (XMP) (EC 3.1.3.5), encoded by umpG.
- H2O + Xanthosine -> D-Ribose + Xanthine in the cytosol. Xanthosine hydrolase (EC 3.2.2.1), encoded by rihC.
- Guanine + 5-Phospho-alpha-D-ribose 1-diphosphate -> GMP + Diphosphate in the cytosol. Guanine phosphoribosyltransferase (EC 2.4.2.22, 2.4.2.7, 2.4.2.8), encoded by gpt or hpt.
- ATP + GMP <-> ADP + GDP in the cytosol. Guanylate kinase (GMP:ATP) (EC 2.7.4.8), encoded by gmk.
- GMP + H2O -> Guanosine + Phosphate in the cytosol. 5'-nucleotidase (GMP) (EC 3.1.3.5), encoded by umpG.
- ATP + Guanosine -> ADP + GMP + H+ in the cytosol. Guanosine kinase (EC 2.7.1.73), encoded by gsk.
- Phosphate + Uridine <-> Alpha-D-Ribose 1-phosphate + Uracil in the cytosol. Pyrimidine-nucleoside phosphorylase (uracil) (EC 2.4.2.2, 2.4.2.3), encoded by udp.
- 5,6-dihydrouracil + NAD+ <-> H+ + NADH + Uracil in the cytosol. Dihydrouracil dehydrogenase (NAD) (EC 1.3.1.1), encoded by preA and preT.
- H+ + NADH + O2 + Uracil -> NAD+ + Ureidoacrylate peracid in the cytosol. Pyrimidine oxygenase, encoded by rutA and rutF.
- H2O + Ureidoacrylate peracid -> Carbamate + H+ + Peroxyaminoacrylate in the cytosol. Peroxyureidoacrylate hydrolase (EC 3.5.1.110), encoded by rutB.
- Carbamate + 2 H+ -> CO2 + Ammonium in the cytosol. Carbamate deaminase (EC 3.5.1.110, 4.2.1.104), spontaneous (no gene).
- NADH + Peroxyaminoacrylate -> 3-Aminoacrylate + H2O + NAD+ in the cytosol. Peroxyaminoacrylate reductase, encoded by rutC.
- 3-Aminoacrylate + H+ + H2O -> Malonate semialdehyde + Ammonium in the cytosol. 3-aminoacrylate hydrolase (EC 3.5.1.-), encoded by rutD.
- H+ + Malonate semialdehyde + NADPH -> 3-Hydroxypropanoate + NADP+ in the cytosol. Malonic semialdehyde reductase (EC 1.1.1.-, 1.1.1.298), encoded by rutE or ydfG.
- 5-Phospho-alpha-D-ribose 1-diphosphate + Uracil -> Diphosphate + UMP in the cytosol. Uracil phosphoribosyltransferase (EC 2.4.2.9), encoded by upp.
- H2O + UMP -> Phosphate + Uridine in the cytosol. 5'-nucleotidase (UMP) (EC 3.1.3.5), encoded by umpG or yjjG.
- GTP + Uridine -> GDP + H+ + UMP in the cytosol. Uridine kinase (GTP:Uridine) (EC 2.7.1.48), encoded by udk.
- ATP + UMP <-> ADP + UDP in the cytosol. UMP kinase (EC 2.7.4.14, 2.7.4.22, 2.7.4.4), encoded by cmk or pyrH.
- ATP + Inosine -> ADP + H+ + IMP in the cytosol. Insosine kinase (EC 2.7.1.73), encoded by gsk.
- 2 ATP + H+ -> P1,P4-Bis(5'-adenosyl) tetraphosphate + Diphosphate in the cytosol. Ap4A synthetase (EC 2.7.7), encoded by lysU.
- P1,P4-Bis(5'-adenosyl) tetraphosphate + H2O -> 2 ADP + 2 H+ in the cytosol. Ap4A hydrolase (EC 3.6.1.41), encoded by apaH.
- P1,P5-Bis(5'-adenosyl) pentaphosphate + H2O -> ADP + ATP + 2 H+ in the cytosol. Ap5A hydrolase (EC 3.6.1.61), encoded by apaH.
- ATP + H+ + H2O -> ITP + Ammonium in the cytosol. ATP amine hydrolysis (spontaneous) (EC 3.5.4.17, 3.5.4.18), spontaneous (no gene).
- AMP + ITP <-> ADP + IDP in the cytosol. Adentylate kinase (ITP), encoded by adk.
- H2O + ITP -> H+ + IDP + Phosphate in the cytosol. Nucleoside-triphosphatase (ITP) (EC 3.6.1, 3.6.1.5), encoded by rsgA or yjjX.
- H2O + ITP -> H+ + IMP + Diphosphate in the cytosol. Nucleoside triphosphate pyrophosphorylase (itp) (EC 3.6.1.-, 3.6.1.8, 3.6.1.9), encoded by rdgB.
- CMP + H2O -> Cytosine + Alpha-D-Ribose 5-phosphate in the cytosol. CMP nucleosidase (EC 3.2.2.10), no gene assigned.
- Cytosine + H+ + H2O -> Ammonium + Uracil in the cytosol. Cytosine deaminase (EC 3.5.4.1), encoded by codA.
- ATP + CMP <-> ADP + CDP in the cytosol. Cytidylate kinase (CMP) (EC 2.7.4.14, 2.7.4.25), encoded by cmk.
- ATP + CDP <-> ADP + CTP in the cytosol. Nucleoside-diphosphate kinase (ATP:CDP) (EC 2.7.4.6), encoded by ndk or adk.
- CTP + H2O -> CDP + H+ + Phosphate in the cytosol. Nucleoside-triphosphatase (CTP) (EC 3.6.1.15, 3.6.1.5), encoded by rsgA.
- CDP + Reduced thioredoxin -> DCDP + H2O + Oxidized thioredoxin in the cytosol. Ribonucleoside-diphosphate reductase (CDP) (EC 1.17.4.1), encoded by ((nrdA and nrdB) and trxA) or ((nrdA and nrdB) and trxC).
- ATP + DCMP <-> ADP + DCDP in the cytosol. Cytidylate kinase (dCMP) (EC 2.7.4.13, 2.7.4.14, 2.7.4.25), encoded by cmk.
- ATP + DCDP <-> ADP + DCTP in the cytosol. Nucleoside-diphosphate kinase (ATP:dCDP) (EC 2.7.4.6), encoded by adk or ndk.
- DCTP + H+ + H2O -> DUTP + Ammonium in the cytosol. DCTP deaminase (EC 3.5.4.13), encoded by dcd.
- DUTP + H2O -> DUMP + H+ + Diphosphate in the cytosol. DUTP diphosphatase (EC 3.6.1.-, 3.6.1.23, 3.6.1.9), encoded by dut or nudI.
- DUMP + H2O -> Deoxyuridine + Phosphate in the cytosol. 5'-nucleotidase (dUMP) (EC 3.1.3.5, 3.1.3.89), encoded by yfbR or umpG or yjjG.
- ATP + Deoxyuridine -> ADP + DUMP + H+ in the cytosol. Deoxyuridine kinase (ATP:Deoxyuridine) (EC 2.7.1.145, 2.7.1.21), encoded by tdk.
- DUMP + 5,10-Methylenetetrahydrofolate -> 7,8-Dihydrofolate + DTMP in the cytosol. Thymidylate synthase (EC 2.1.1.45), encoded by thyA.
- ATP + DTMP <-> ADP + DTDP in the cytosol. DTMP kinase (EC 2.7.4.12, 2.7.4.13, 2.7.4.9), encoded by tmk.
- ATP + DTDP <-> ADP + DTTP in the cytosol. Nucleoside-diphosphate kinase (ATP:dTDP) (EC 2.7.4.6), encoded by adk or ndk.
- DTTP + H2O -> DTMP + H+ + Diphosphate in the cytosol. Nucleoside triphosphate pyrophosphorylase (dttp) (EC 3.6.1.19, 3.6.1.9), encoded by mazG or nudI.
- DTMP + H2O -> Phosphate + Thymidine in the cytosol. 5'-nucleotidase (dTMP) (EC 3.1.3.35, 3.1.3.5, 3.1.3.89), encoded by yfbR or umpG or yjjG.
- ATP + Thymidine -> ADP + DTMP + H+ in the cytosol. Thymidine kinase (ATP:thymidine) (EC 2.7.1.145, 2.7.1.21), encoded by tdk.
- ATP + DUDP <-> ADP + DUTP in the cytosol. Nucleoside-diphosphate kinase (ATP:dUDP) (EC 2.7.4.6), encoded by ndk or adk.
- DCTP + H2O -> DCMP + H+ + Diphosphate in the cytosol. Nucleoside triphosphate pyrophosphorylase (dctp) (EC 3.6.1.12, 3.6.1.65, 3.6.1.9), encoded by mazG or nudI or nudG.
- DCMP + H2O -> Deoxycytidine + Phosphate in the cytosol. 5'-nucleotidase (dCMP) (EC 3.1.3.5, 3.1.3.89), encoded by umpG or yfbR.
- Deoxycytidine + H+ + H2O -> Deoxyuridine + Ammonium in the cytosol. Deoxycytidine deaminase (EC 3.5.4.5), encoded by cdd.
- CDP + Glutaredoxin (reduced) -> DCDP + Glutaredoxin (oxidized) + H2O in the cytosol. Ribonucleoside-diphosphate reductase (CDP) (glutaredoxin), encoded by (grxA and (nrdE and nrdF)) or (grxC and (nrdE and nrdF)) or (grxD and (nrdE and nrdF)) or (grxB and (nrdE and nrdF)).
- CTP + H2O -> CMP + H+ + Diphosphate in the cytosol. Nucleoside triphosphate pyrophosphorylase (ctp) (EC 3.6.1.65, 3.6.1.8, 3.6.1.9), encoded by nudG or mazG.
- CTP + 2 Flavodoxin reduced + 2 H+ -> DCTP + 2 Flavodoxin semi oxidized + H2O in the cytosol. Ribonucleoside-triphosphate reductase (CTP) (flavodoxin), encoded by (fldA and fpr and nrdD and nrdG) or (fldB and fpr and nrdD and nrdG) or (fldA and nrdD) or (fldB and nrdD).
- P1,P4-Bis(5'-guanosyl) tetraphosphate + H2O -> 2 GDP + 2 H+ in the cytosol. Gp4G hydrolase, encoded by apaH.
- GTP + H+ + H2O -> Ammonium + XTP in the cytosol. GTP amine hydrolysis (spontaneous), spontaneous (no gene).
- H2O + XTP -> H+ + Phosphate + XDP in the cytosol. Nucleoside-triphosphatase (XTP) (EC 3.6.1), encoded by yjjX.
- H2O + XTP -> H+ + Diphosphate + Xanthosine 5'-phosphate in the cytosol. Nucleoside triphosphate pyrophosphorylase (xtp) (EC 3.6.1.-, 3.6.1.66), encoded by rdgB.
- GTP -> 3',5'-Cyclic GMP + Diphosphate in the cytosol. Guanylate cyclase (EC 4.6.1.1, 4.6.1.2), no gene assigned.
- 3',5'-Cyclic GMP + H2O -> GMP + H+ in the cytosol. 3',5'-cyclic-nucleotide phosphodiesterase (EC 3.1.4.17, 3.1.4.35), encoded by dosP.
- ATP + GDP <-> ADP + GTP in the cytosol. Nucleoside-diphosphate kinase (ATP:GDP) (EC 2.7.4.6), encoded by adk or ndk.
- ATP + UDP <-> ADP + UTP in the cytosol. Nucleoside-diphosphate kinase (ATP:UDP) (EC 2.7.4.6), encoded by adk or ndk.
- H2O + UTP -> H+ + Diphosphate + UMP in the cytosol. Nucleoside triphosphate pyrophosphorylase (utp) (EC 3.6.1.8, 3.6.1.9), encoded by mazG.
- 2 Flavodoxin reduced + 2 H+ + UTP -> DUTP + 2 Flavodoxin semi oxidized + H2O in the cytosol. Ribonucleoside-triphosphate reductase (UTP) (flavodoxin), encoded by (fldA and fpr and nrdD and nrdG) or (fldB and fpr and nrdD and nrdG) or (fldA and nrdD) or (fldB and nrdD).
- ATP + H+ + Nicotinate D-ribonucleotide <-> Deamino-NAD+ + Diphosphate in the cytosol. Nicotinate-nucleotide adenylyltransferase (EC 2.7.7.1, 2.7.7.18), encoded by nadD.
- H2O + Xanthosine 5'-phosphate -> Phosphate + Xanthosine in the periplasm. 5'-nucleotidase (XMP) (EC 3.1.3.5), encoded by ushA or aphA.
- H2O + IMP -> Inosine + Phosphate in the periplasm. 5'-nucleotidase (IMP) (EC 3.1.3.5, 3.1.3.99), encoded by ushA or aphA.
- DIMP + H2O -> Deoxyinosine + Phosphate in the periplasm. 5'-nucleotidase (dIMP) (periplasm), encoded by ushA or aphA.
- DUMP + H2O -> Deoxyuridine + Phosphate in the periplasm. 5'-nucleotidase (dUMP) (EC 3.1.3.5, 3.1.3.89), encoded by ushA or aphA.
- H2O + UMP -> Phosphate + Uridine in the periplasm. 5'-nucleotidase (UMP) (EC 3.1.3.5), encoded by ushA or aphA.
- DCMP + H2O -> Deoxycytidine + Phosphate in the periplasm. 5'-nucleotidase (dCMP) (EC 3.1.3.5, 3.1.3.89), encoded by ushA or aphA.
- CMP + H2O -> Cytidine + Phosphate in the cytosol. 5'-nucleotidase (CMP) (EC 3.1.3.5, 3.1.3.91), encoded by umpG.
- Cytidine + H+ + H2O -> Ammonium + Uridine in the cytosol. Cytidine deaminase (EC 3.5.4.5), encoded by cdd.
- Cytidine + GTP -> CMP + GDP + H+ in the cytosol. Cytidine kinase (GTP) (EC 2.7.1.213, 2.7.1.48), encoded by udk.
- CMP + H2O -> Cytidine + Phosphate in the periplasm. 5'-nucleotidase (CMP) (EC 3.1.3.5, 3.1.3.91), encoded by ushA or aphA.
- DTMP + H2O -> Phosphate + Thymidine in the periplasm. 5'-nucleotidase (dTMP) (EC 3.1.3.35, 3.1.3.5, 3.1.3.89), encoded by ushA or aphA.
- DAMP + H2O -> Deoxyadenosine + Phosphate in the periplasm. 5'-nucleotidase (dAMP) (EC 3.1.3.5, 3.1.3.89), encoded by ushA or aphA.
- AMP + H2O -> Adenosine + Phosphate in the cytosol. 5'-nucleotidase (AMP) (EC 3.1.3.5), encoded by umpG.
- Adenosine + H+ + H2O -> Inosine + Ammonium in the cytosol. Adenosine deaminase (EC 3.5.4.4), encoded by add.
- Adenosine + ATP -> ADP + AMP + H+ in the cytosol. Adenosine kinase (EC 2.7.1.20, 2.7.1.74), encoded by adk.
- AMP + H2O -> Adenosine + Phosphate in the periplasm. 5'-nucleotidase (AMP) (EC 3.1.3.5), encoded by ushA or aphA.
- DGMP + H2O -> Deoxyguanosine + Phosphate in the periplasm. 5'-nucleotidase (dGMP) (EC 3.1.3.5, 3.1.3.89), encoded by ushA or aphA.
- GMP + H2O -> Guanosine + Phosphate in the periplasm. 5'-nucleotidase (GMP) (EC 3.1.3.5), encoded by ushA or aphA.
- ATP + H2O -> ADP + H+ + Phosphate in the cytosol. Nucleoside-triphosphatase (ATP) (EC 3.6.1.15, 3.6.1.3, 3.6.1.5), encoded by hscC or rsgA.
- GTP + H2O -> GDP + H+ + Phosphate in the cytosol. Nucleoside-triphosphatase (GTP) (EC 3.6.1.15, 3.6.1.5, 3.6.5.1), encoded by rsgA.
- GTP + H2O -> GDP + H+ + Phosphate in the periplasm. Nucleoside-triphosphatase (GTP) (periplasm) (EC 3.6.1.15, 3.6.1.5, 3.6.5.1), encoded by appA.
- GTP + H2O -> GMP + H+ + Diphosphate in the cytosol. Nucleoside triphosphate pyrophosphorylase (gtp) (EC 3.6.1.-, 3.6.1.8, 3.6.1.9), encoded by mutT or mazG.
- ATP + H2O -> AMP + H+ + Diphosphate in the cytosol. Nucleoside triphosphate pyrophosphorylase (atp) (EC 3.6.1.8, 3.6.1.9), encoded by mazG.
- GTP + H2O -> Guanosine + Inorganic triphosphate in the cytosol. Nucleoside triphosphate tripolyhydrolase, encoded by dgt.
- ADP + Reduced thioredoxin -> DADP + H2O + Oxidized thioredoxin in the cytosol. Ribonucleoside-diphosphate reductase (ADP) (EC 1.17.4.1), encoded by ((nrdA and nrdB) and trxC) or ((nrdA and nrdB) and trxA).
- ATP + DAMP <-> ADP + DADP in the cytosol. Deoxyadenylate kinase (EC 2.7.4.11, 2.7.4.13, 2.7.4.3), encoded by adk.
- ATP + DADP <-> ADP + DATP in the cytosol. Nucleoside-diphosphate kinase (ATP:dADP) (EC 2.7.4.6), encoded by adk or ndk.
- DATP + H+ + H2O -> DITP + Ammonium in the cytosol. DATP amine hydrolysis (spontaneous), spontaneous (no gene).
- DITP + H2O -> DIDP + H+ + Phosphate in the cytosol. Nucleoside-triphosphatase (dITP), encoded by yjjX.
- DITP + H2O -> DIMP + H+ + Diphosphate in the cytosol. Nucleoside triphosphate pyrophosphorylase (ditp) (EC 3.6.1.-, 3.6.1.66), encoded by rdgB.
- DIMP + H2O -> Deoxyinosine + Phosphate in the cytosol. 5'-nucleotidase (dIMP), encoded by yfbR or umpG.
- DATP + H2O -> DAMP + H+ + Diphosphate in the cytosol. Nucleoside triphosphate pyrophosphorylase (datp) (EC 3.6.1.19, 3.6.1.9), encoded by mazG or nudB.
- DAMP + H2O -> Deoxyadenosine + Phosphate in the cytosol. 5'-nucleotidase (dAMP) (EC 3.1.3.5, 3.1.3.89), encoded by yfbR or umpG.
- Deoxyadenosine + H+ + H2O -> Deoxyinosine + Ammonium in the cytosol. Deoxyadenosine deaminase (EC 3.5.4.4), encoded by add.
- ADP + Glutaredoxin (reduced) -> DADP + Glutaredoxin (oxidized) + H2O in the cytosol. Ribonucleoside-diphosphate reductase (ADP) (glutaredoxin), encoded by (grxB and (nrdE and nrdF)) or (grxC and (nrdE and nrdF)) or (grxD and (nrdE and nrdF)) or (grxA and (nrdE and nrdF)).
- GDP + Reduced thioredoxin -> DGDP + H2O + Oxidized thioredoxin in the cytosol. Ribonucleoside-diphosphate reductase (GDP) (EC 1.17.4.1), encoded by ((nrdA and nrdB) and trxA) or ((nrdA and nrdB) and trxC).
- ATP + DGMP <-> ADP + DGDP in the cytosol. Deoxyguanylate kinase (dGMP:ATP) (EC 2.7.4.12, 2.7.4.13, 2.7.4.8), encoded by gmk.
- ATP + DGDP <-> ADP + DGTP in the cytosol. Nucleoside-diphosphate kinase (ATP:dGDP) (EC 2.7.4.6), encoded by adk or ndk.
- DGTP + H2O -> DGMP + H+ + Diphosphate in the cytosol. Nucleoside triphosphate pyrophosphorylase (dgtp) (EC 3.6.1.-, 3.6.1.19, 3.6.1.9), encoded by mutT or mazG.
- DGMP + H2O -> Deoxyguanosine + Phosphate in the cytosol. 5'-nucleotidase (dGMP) (EC 3.1.3.5, 3.1.3.89), encoded by yfbR or umpG.
- DGTP + H2O -> Deoxyguanosine + Inorganic triphosphate in the cytosol. Nucleoside triphosphate tripolyhydrolase (EC 3.1.5.1), encoded by dgt.
- GDP + Glutaredoxin (reduced) -> DGDP + Glutaredoxin (oxidized) + H2O in the cytosol. Ribonucleoside-diphosphate reductase (GDP) (glutaredoxin), encoded by (grxA and (nrdE and nrdF)) or (grxC and (nrdE and nrdF)) or (grxB and (nrdE and nrdF)) or (grxD and (nrdE and nrdF)).
- Reduced thioredoxin + UDP -> DUDP + H2O + Oxidized thioredoxin in the cytosol. Ribonucleoside-diphosphate reductase (UDP) (EC 1.17.4.1), encoded by ((nrdA and nrdB) and trxA) or ((nrdA and nrdB) and trxC).
- Glutaredoxin (reduced) + UDP -> DUDP + Glutaredoxin (oxidized) + H2O in the cytosol. Ribonucleoside-diphosphate reductase (UDP) (glutaredoxin), encoded by (grxA and (nrdE and nrdF)) or (grxB and (nrdE and nrdF)) or (grxC and (nrdE and nrdF)) or (grxD and (nrdE and nrdF)).
- ATP + 2 Flavodoxin reduced + 2 H+ -> DATP + 2 Flavodoxin semi oxidized + H2O in the cytosol. Ribonucleoside-triphosphate reductase (ATP) (flavodoxin), encoded by (fldA and fpr and nrdD and nrdG) or (fldB and fpr and nrdD and nrdG) or (fldA and nrdD) or (fldB and nrdD).
- 2 Flavodoxin reduced + GTP + 2 H+ -> DGTP + 2 Flavodoxin semi oxidized + H2O in the cytosol. Ribonucleoside-triphosphate reductase (GTP) (flavodoxin), encoded by (fldA and fpr and nrdD and nrdG) or (fldB and fpr and nrdD and nrdG) or (fldA and nrdD) or (fldB and nrdD).

Genes: cpdB, rutD, add, adeD, adk, cyaA, nudE, nudF, apt, amn, apaH, lysU, codA, cdd, udk, cmk, dcd, gmk, tmk, preA, preT, tdk, deoA, deoD, dut, nudI, gsk, guaD, gpt, hpt, xdhA, xdhB, xdhC, rihC, rutE, ydfG, ndk, nadD, yfbR, umpG, yjjG, ushA, aphA, hscC, rsgA, yjjX, appA, mutT, mazG, rdgB, nudG, nudB, dgt, dosP, rutC, xapA, udp, rutA, rutF, nrdA, nrdB, trxC, trxA, grxB, nrdE, nrdF, grxC, grxD, grxA, fldA, fpr, nrdD, nrdG, fldB, thyA, pyrH, upp, rutB

Subsystem: Nucleotide Salvage Pathway